halo_keggmodel_20 (Halo-GEM): Dioxin degradation
Organism: an organism that the file does not name
4 reactions and 4 genes.

1. acetaldehyde:NAD+ oxidoreductase (CoA-acetylating), EC 1.2.1.10
   NAD+ + CoA + Acetaldehyde <-> NADH + Acetyl-CoA + H+  (system)
   Genes: g2371
   Note: Included by getKEGGModelFromOrganism (using HMMs)

2. 4-hydroxy-2-oxopentanoate pyruvate-lyase (acetaldehyde-forming), EC 4.1.3.39
   Pyruvate + Acetaldehyde <-> 4-Hydroxy-2-oxopentanoate  (system)
   Genes: g2372
   Note: Included by getKEGGModelFromOrganism (using HMMs)

3. 4-hydroxy-2-oxopentanoate hydro-lyase (2-oxopent-4-enoate-forming), EC 4.2.1.80
   H2O + 2-Hydroxy-2,4-pentadienoate <-> 4-Hydroxy-2-oxopentanoate  (system)
   Genes: g2370
   Note: Included by getKEGGModelFromOrganism (using HMMs)

4. 4-Oxalocrotonate carboxy-lyase, EC 4.1.1.77
   gamma-Oxalocrotonate <-> CO2 + 2-Hydroxy-2,4-pentadienoate  (system)
   Genes: g2373
   Note: Included by getKEGGModelFromOrganism (using HMMs)